SRR9220406.asm1 (Gibbons-Lab/2021_microbiome_course_data): Glyoxylate Metabolism
Organism: an organism or community that the file does not name
6 reactions and 11 genes.
The model file names no subsystems; reactions are grouped by the subsystem or pathway that their identifiers have in BiGG, VMH, KEGG or MetaCyc, so a group may be only a fragment of its pathway.

reaction | equation | compartment | EC | gene rule | PMID
4HGLSD | L 4 Hydroxyglutamate semialdehyde + H2O + Nicotinamide adenine dinucleotide <-> L erythro 4 Hydroxyglutamate + 2 H+ + Nicotinamide adenine dinucleotide - reduced | cytosol | 1.2.1.88 | k141_157_62 | -
DHGLYH: Dehydroglycine Hydratase | Dehydroglycine + H2O + H+ -> Glyoxylate + Ammonium | cytosol | - | none (spontaneous) | -
GLXCL: Glyoxalate carboligase | 2 Glyoxylate + H+ -> 2-Hydroxy-3-oxopropanoate + CO2 | cytosol | 4.1.1.47 | k141_155_5 or k141_81_24 | -
GLYCLTDx: Glycolate dehydrogenase (NAD) | Glyoxylate + H+ + Nicotinamide adenine dinucleotide - reduced -> Glycolate + Nicotinamide adenine dinucleotide | cytosol | 1.1.1.26, 1.1.1.29, 1.1.1.79 | k141_157_52 or k141_168_110 or k141_43_8 or (k141_32_43 and k141_32_44) or (k141_32_43 and k141_32_44 and k141_32_45) | -
GLYCLTDy: Glycolate dehydrogenase (NADP) | Glyoxylate + H+ + Nicotinamide adenine dinucleotide phosphate - reduced -> Glycolate + Nicotinamide adenine dinucleotide phosphate | cytosol | 1.1.1.79 | k141_157_52 or k141_43_8 | -
GLYCK: Glycerate kinase | ATP + (R)-Glycerate -> 3-Phospho-D-glycerate + ADP + H+ | cytosol | 2.7.1.31 | k141_109_3 or k141_168_109 | -

Genes: k141_157_62, k141_155_5, k141_81_24, k141_109_3, k141_168_109, k141_157_52, k141_168_110, k141_43_8, k141_32_43, k141_32_44, k141_32_45